# Cardiolipin Biosynthesis CL(a-13:0/i-14:0/i-15:0/22:0) (SMP0559823)

Organism: Bos taurus
Category: Metabolite Pathway / Metabolic
Propagated by homology from SMP0389356

## Description
Cardiolipin (CL) is an important component of the inner mitochondrial membrane where it constitutes about 20% of the total lipid composition. It is essential for the optimal function of numerous enzymes that are involved in mitochondrial energy metabolism (Wikipedia). Cardiolipin biosynthesis occurs mainly in the mitochondria, but there also exists an alternative synthesis route for CDP-diacylglycerol that takes place in the endoplasmic reticulum. This second route may supplement this pathway. All membrane-localized enzymes are coloured dark green in the image. First, dihydroxyacetone phosphate (or glycerone phosphate) from glycolysis is used by the cytosolic enzyme glycerol-3-phosphate dehydrogenase [NAD(+)] to synthesize sn-glycerol 3-phosphate. Second, the mitochondrial outer membrane enzyme glycerol-3-phosphate acyltransferase esterifies an acyl-group to the sn-1 position of sn-glycerol 3-phosphate to form 1-acyl-sn-glycerol 3-phosphate (lysophosphatidic acid or LPA). Third, the enzyme 1-acyl-sn-glycerol-3-phosphate acyltransferase converts LPA into phosphatidic acid (PA or 1,2-diacyl-sn-glycerol 3-phosphate) by esterifying an acyl-group to the sn-2 position of the glycerol backbone. PA is then transferred to the inner mitochondrial membrane to continue cardiolipin synthesis. Fourth, magnesium-dependent phosphatidate cytidylyltransferase catalyzes the conversion of PA into CDP-diacylglycerol. Fifth, CDP-diacylglycerol--glycerol-3-phosphate 3-phosphatidyltransferase synthesizes phosphatidylglycerophosphate (PGP). Sixth, phosphatidylglycerophosphatase and protein-tyrosine phosphatase dephosphorylates PGP to form phosphatidylglycerol (PG). Last, cardiolipin synthase catalyzes the synthesis of cardiolipin by transferring a phosphatidyl group from a second CDP-diacylglycerol to PG. It requires a divalent metal cation cofactor.

## Proteins
Glycerol-3-phosphate dehydrogenase [NAD(+)], cytoplasmic (GPD1, Q5EA88); Glycerol-3-phosphate dehydrogenase [NAD(+)], cytoplasmic (GPD1, Q2HJE6); Phosphatidate cytidylyltransferase 2 (CDS2, A0JNC1); CDP-diacylglycerol--glycerol-3-phosphate 3-phosphatidyltransferase, mitochondrial (PGS1, Q2KJ28); Glycerol-3-phosphate acyltransferase; 1-Acyl-sn-glycerol-3-phosphate acyltransferase epsilon; Phosphatidylglycerophosphatase and protein-tyrosine phosphatase 1; Cardiolipin synthase

## Genes in the diagram
GPAM, AGPAT4, PTPMT1, CRLS1

## Metabolites
Anteisotridecanoyl-CoA; CDP-DG(a-13:0/i-14:0); Coenzyme A; Cytidine monophosphate; Cytidine triphosphate; Dihydroxyacetone phosphate; Glycerol 3-phosphate; Hydrogen Ion; Isotetradecanoyl-CoA; LysoPA(a-13:0/0:0); NAD; NADH; PA(a-13:0/i-14:0); PG(16:0/16:0); PGP(a-13:0/i-14:0); Phosphate; Pyrophosphate; Water

## Reactions among these elements
1. Dihydroxyacetone phosphate + NADH => Glycerol 3-phosphate + NAD; catalyst: Glycerol-3-phosphate dehydrogenase [NAD(+)], cytoplasmic (GPD1)
2. Anteisotridecanoyl-CoA + Glycerol 3-phosphate => Coenzyme A + LysoPA(a-13:0/0:0); catalyst: Glycerol-3-phosphate acyltransferase
3. LysoPA(a-13:0/0:0) + Isotetradecanoyl-CoA => PA(a-13:0/i-14:0) + Coenzyme A; catalyst: 1-Acyl-sn-glycerol-3-phosphate acyltransferase epsilon
4. Cytidine triphosphate + PA(a-13:0/i-14:0) => Pyrophosphate + CDP-DG(a-13:0/i-14:0); catalyst: Phosphatidate cytidylyltransferase 2
5. CDP-DG(a-13:0/i-14:0) + Glycerol 3-phosphate => PGP(a-13:0/i-14:0) + Cytidine monophosphate; catalyst: CDP-diacylglycerol--glycerol-3-phosphate 3-phosphatidyltransferase, mitochondrial

## References
PMID 16305752, PMID 16276094, PMID 19393038